A KEGG organism pathway
Organism: Campylobacter lari subsp. concheus LMG 11760 (Prokaryotes > Bacteria > Campylobacterota > Campylobacter)
Projected from a reference pathway through KEGG orthologs, so not all of it need apply to this organism.
Only part of this genome's gene assignments is listed here.

Genes
  mraY (CONCH_0269): phospho-N-acetylmuramoyl-pentapeptide transferase [K01000; EC 2.7.8.13]
  alr (CONCH_1088): alanine racemase [K01775; EC 5.1.1.1]
  ddlA (CONCH_0643): D-alanine--D-alanine ligase [K01921; EC 6.3.2.4]
  murF (CONCH_0646): D-alanyl-D-alanine-adding enzyme [K01929; EC 6.3.2.10]
  murG (CONCH_0762): N-acetylglucosaminyl transferase [K02563; EC 2.4.1.227]

The pathway described above: Vancomycin resistance - Campylobacter lari subsp. concheus LMG 11760
KEGG pathway cll01502
Class: Human Diseases > Drug resistance: antimicrobial
